Cardiolipin Biosynthesis CL(a-13:0/i-21:0/i-21:0/a-15:0) (SMP0048425, PW049331)

Organism: Homo sapiens
Category: Disease

Summary
Cardiolipin (CL) is an important component of the inner mitochondrial membrane where it constitutes about 20% of the total lipid composition. It is essential for the optimal function of numerous enzymes that are involved in mitochondrial energy metabolism. (Wikipedia) Cardiolipin biosynthesis occurs mainly in the mitochondria, but there also exists an alternative synthesis route for CDP-diacylglycerol that takes place in the endoplasmic reticulum. This second route may supplement this pathway. All membrane-localized enzymes are coloured dark green in the image. First, dihydroxyacetone phosphate (or glycerone phosphate) from glycolysis is used by the cytosolic enzyme glycerol-3-phosphate dehydrogenase [NAD(+)] to synthesize sn-glycerol 3-phosphate. Second, the mitochondrial outer membrane enzyme glycerol-3-phosphate acyltransferase esterifies an acyl-group to the sn-1 position of sn-glycerol 3-phosphate to form 1-acyl-sn-glycerol 3-phosphate (lysophosphatidic acid or LPA). Third, the enzyme 1-acyl-sn-glycerol-3-phosphate acyltransferase converts LPA into phosphatidic acid (PA or 1,2-diacyl-sn-glycerol 3-phosphate) by esterifying an acyl-group to the sn-2 position of the glycerol backbone. PA is then transferred to the inner mitochondrial membrane to continue cardiolipin synthesis. Fourth, magnesium-dependent phosphatidate cytidylyltransferase catalyzes the conversion of PA into CDP-diacylglycerol. Fifth, CDP-diacylglycerol--glycerol-3-phosphate 3-phosphatidyltransferase synthesizes phosphatidylglycerophosphate (PGP). Sixth, phosphatidylglycerophosphatase and protein-tyrosine phosphatase dephosphorylates PGP to form phosphatidylglycerol (PG). Last, cardiolipin synthase catalyzes the synthesis of cardiolipin by transferring a phosphatidyl group from a second CDP-diacylglycerol to PG. It requires a divalent metal cation cofactor. Newly synthesized cardiolipins undergo remodeling, a process carried out by the enzyme tafazzin. A mutated tafazzin gene disrupts this post-synthetic remodeling and causes Barth syndrome (BTHS), an X-linked human disease (PMID: 16973164). BTHS patients seem to lack acyl specificity and consequently, many potential cardiolipin species can exist (PMID: 16226238).

Steps
1. NADH + Dihydroxyacetone phosphate + Hydrogen Ion => NAD + Glycerol 3-phosphate; catalysed by Glycerol-3-phosphate dehydrogenase [NAD(+)], cytoplasmic (GPD1)
2. Anteisotridecanoyl-CoA + Glycerol 3-phosphate => Coenzyme A + LPA(a-13:0/0:0); catalysed by Glycerol-3-phosphate acyltransferase 1, mitochondrial (GPAM)
3. Isoheneicosanoyl-CoA + LPA(a-13:0/0:0) => Coenzyme A + PA(a-13:0/i-21:0); catalysed by 1-acyl-sn-glycerol-3-phosphate acyltransferase epsilon (AGPAT5)
4. Cytidine triphosphate + PA(a-13:0/i-21:0) => CDP-DG(a-13:0/i-21:0) + Pyrophosphate; catalysed by Phosphatidate cytidylyltransferase 2 (CDS2); EC 2.7.7.41
5. CDP-DG(a-13:0/i-21:0) + Glycerol 3-phosphate => Cytidine monophosphate + PGP(a-13:0/i-21:0); catalysed by CDP-diacylglycerol--glycerol-3-phosphate 3-phosphatidyltransferase, mitochondrial (PGS1); EC 2.7.8.5
6. PGP(a-13:0/i-21:0) + Water => PG(a-13:0/i-21:0) + Phosphate; catalysed by Phosphatidylglycerophosphatase and protein-tyrosine phosphatase 1 (PTPMT1)
7. PG(a-13:0/i-21:0) + CDP-DG(i-21:0/a-15:0) => Cytidine monophosphate + CL(a-13:0/i-21:0/i-21:0/a-15:0); catalysed by Cardiolipin synthase (CRLS1)

Linked pathways
Glycolysis via Dihydroxyacetone phosphate

Proteins
Phosphatidate cytidylyltransferase 2 (CDS2, O95674); Cardiolipin synthase (CRLS1, Q9UJA2); CDP-diacylglycerol--glycerol-3-phosphate 3-phosphatidyltransferase, mitochondrial (PGS1, Q32NB8); Glycerol-3-phosphate acyltransferase 1, mitochondrial (GPAM, Q9HCL2); Glycerol-3-phosphate dehydrogenase [NAD(+)], cytoplasmic (GPD1, P21695); Phosphatidylglycerophosphatase and protein-tyrosine phosphatase 1 (PTPMT1, Q8WUK0); 1-acyl-sn-glycerol-3-phosphate acyltransferase epsilon (AGPAT5, Q9NUQ2)

Metabolites
Anteisotridecanoyl-CoA; CDP-DG(a-13:0/i-21:0); CDP-DG(i-21:0/a-15:0); CL(a-13:0/i-21:0/i-21:0/a-15:0); Coenzyme A; Cytidine monophosphate; Cytidine triphosphate; Dihydroxyacetone phosphate; Glycerol 3-phosphate; Hydrogen Ion; Isoheneicosanoyl-CoA; LPA(a-13:0/0:0); NAD; NADH; PA(a-13:0/i-21:0); PG(a-13:0/i-21:0); PGP(a-13:0/i-21:0); Phosphate; Pyrophosphate; Water

References
PMID 16678169, PMID 21173190, PMID 22409430, PMID 18238778, PMID 16460752, PMID 24549054, PMID 7772607, PMID 14702039, PMID 17974005